Cardiolipin Biosynthesis CL(18:2(9Z,12Z)/22:5(7Z,10Z,13Z,16Z,19Z)/22:6(4Z,7Z,10Z,13Z,16Z,19Z)/18:2(9Z,12Z)) (SMP0029535, PW030412)

Organism: Homo sapiens
Category: Metabolic

Description
Cardiolipin (CL) is an important component of the inner mitochondrial membrane where it constitutes about 20% of the total lipid composition. It is essential for the optimal function of numerous enzymes that are involved in mitochondrial energy metabolism. (Wikipedia) Cardiolipin biosynthesis occurs mainly in the mitochondria, but there also exists an alternative synthesis route for CDP-diacylglycerol that takes place in the endoplasmic reticulum. This second route may supplement this pathway. All membrane-localized enzymes are coloured dark green in the image. First, dihydroxyacetone phosphate (or glycerone phosphate) from glycolysis is used by the cytosolic enzyme glycerol-3-phosphate dehydrogenase [NAD(+)] to synthesize sn-glycerol 3-phosphate. Second, the mitochondrial outer membrane enzyme glycerol-3-phosphate acyltransferase esterifies an acyl-group to the sn-1 position of sn-glycerol 3-phosphate to form 1-acyl-sn-glycerol 3-phosphate (lysophosphatidic acid or LPA). Third, the enzyme 1-acyl-sn-glycerol-3-phosphate acyltransferase converts LPA into phosphatidic acid (PA or 1,2-diacyl-sn-glycerol 3-phosphate) by esterifying an acyl-group to the sn-2 position of the glycerol backbone. PA is then transferred to the inner mitochondrial membrane to continue cardiolipin synthesis. Fourth, magnesium-dependent phosphatidate cytidylyltransferase catalyzes the conversion of PA into CDP-diacylglycerol. Fifth, CDP-diacylglycerol--glycerol-3-phosphate 3-phosphatidyltransferase synthesizes phosphatidylglycerophosphate (PGP). Sixth, phosphatidylglycerophosphatase and protein-tyrosine phosphatase dephosphorylates PGP to form phosphatidylglycerol (PG). Last, cardiolipin synthase catalyzes the synthesis of cardiolipin by transferring a phosphatidyl group from a second CDP-diacylglycerol to PG. It requires a divalent metal cation cofactor.

Proteins
Phosphatidate cytidylyltransferase 2 (CDS2, O95674); Cardiolipin synthase (CRLS1, Q9UJA2); CDP-diacylglycerol--glycerol-3-phosphate 3-phosphatidyltransferase, mitochondrial (PGS1, Q32NB8); Glycerol-3-phosphate acyltransferase 1, mitochondrial (GPAM, Q9HCL2); Glycerol-3-phosphate dehydrogenase [NAD(+)], cytoplasmic (GPD1, P21695); Phosphatidylglycerophosphatase and protein-tyrosine phosphatase 1 (PTPMT1, Q8WUK0); 1-acyl-sn-glycerol-3-phosphate acyltransferase epsilon (AGPAT5, Q9NUQ2)

Metabolites
CDP-DG(18:2(9Z,12Z)/22:5(7Z,10Z,13Z,16Z,19Z)); CDP-DG(22:6(4Z,7Z,10Z,13Z,16Z,19Z)/18:2(9Z,12Z)); CL(18:2(9Z,12Z)/22:5(7Z,10Z,13Z,16Z,19Z)/22:6(4Z,7Z,10Z,13Z,16Z,19Z)/18:2(9Z,12Z)); Clupanodonoyl-CoA; Coenzyme A; Cytidine monophosphate; Cytidine triphosphate; Dihydroxyacetone phosphate; Glycerol 3-phosphate; Hydrogen Ion; LPA(18:2(9Z,12Z)/0:0); Linoleoyl-CoA; NAD; NADH; PA(18:2(9Z,12Z)/22:5(7Z,10Z,13Z,16Z,19Z)); PG(18:2(9Z,12Z)/22:5(7Z,10Z,13Z,16Z,19Z)); PGP(18:2(9Z,12Z)/22:5(7Z,10Z,13Z,16Z,19Z)); Phosphate; Pyrophosphate; Water

Reactions and transport
1. NADH + Dihydroxyacetone phosphate + Hydrogen Ion => NAD + Glycerol 3-phosphate; catalysed by Glycerol-3-phosphate dehydrogenase [NAD(+)], cytoplasmic (GPD1)
2. Linoleoyl-CoA + Glycerol 3-phosphate => Coenzyme A + LPA(18:2(9Z,12Z)/0:0); catalysed by Glycerol-3-phosphate acyltransferase 1, mitochondrial (GPAM)
3. Clupanodonoyl-CoA + LPA(18:2(9Z,12Z)/0:0) => Coenzyme A + PA(18:2(9Z,12Z)/22:5(7Z,10Z,13Z,16Z,19Z)); catalysed by 1-acyl-sn-glycerol-3-phosphate acyltransferase epsilon (AGPAT5)
4. PA(18:2(9Z,12Z)/22:5(7Z,10Z,13Z,16Z,19Z)) + Cytidine triphosphate => CDP-DG(18:2(9Z,12Z)/22:5(7Z,10Z,13Z,16Z,19Z)) + Pyrophosphate; catalysed by Phosphatidate cytidylyltransferase 2 (CDS2); EC 2.7.7.41
5. CDP-DG(18:2(9Z,12Z)/22:5(7Z,10Z,13Z,16Z,19Z)) + Glycerol 3-phosphate => Cytidine monophosphate + PGP(18:2(9Z,12Z)/22:5(7Z,10Z,13Z,16Z,19Z)); catalysed by CDP-diacylglycerol--glycerol-3-phosphate 3-phosphatidyltransferase, mitochondrial (PGS1); EC 2.7.8.5
6. Water + PGP(18:2(9Z,12Z)/22:5(7Z,10Z,13Z,16Z,19Z)) => PG(18:2(9Z,12Z)/22:5(7Z,10Z,13Z,16Z,19Z)) + Phosphate; catalysed by Phosphatidylglycerophosphatase and protein-tyrosine phosphatase 1 (PTPMT1)
7. PG(18:2(9Z,12Z)/22:5(7Z,10Z,13Z,16Z,19Z)) + CDP-DG(22:6(4Z,7Z,10Z,13Z,16Z,19Z)/18:2(9Z,12Z)) => Cytidine monophosphate + CL(18:2(9Z,12Z)/22:5(7Z,10Z,13Z,16Z,19Z)/22:6(4Z,7Z,10Z,13Z,16Z,19Z)/18:2(9Z,12Z)); catalysed by Cardiolipin synthase (CRLS1)

Linked pathways
Glycolysis via Dihydroxyacetone phosphate

References
PMID 16678169, PMID 21173190, PMID 22409430, PMID 18238778, PMID 16460752, PMID 24549054, PMID 7772607, PMID 14702039, PMID 17974005